One subsystem of 1633135.0 (lanl/friendlyNets), a genome-scale metabolic model of Desulfosporosinus cupriresistens: 11 reactions and 16 genes.
The model file names no subsystems; reactions are grouped by the subsystem or pathway that their identifiers have in BiGG, VMH, KEGG or MetaCyc, so a group may be only a fragment of its pathway.

reaction | equation | compartment | EC | gene rule | PMID
acetyl-CoA:3-methyl-2-oxobutanoate C-acetyltransferase (thioester-hydrolysing, carboxymethyl-forming) | H2O + Acetyl-CoA + 3-Methyl-2-oxobutanoate → 2-Isopropylmalate + CoA + H+ | cytosol | 2.3.3.13, 4.1.3.12 | WP_068964837.1 | -
2-Isopropylmalate hydro-lyase | 2-Isopropylmalate ⇌ H2O + 2-Isopropylmaleate | cytosol | 4.2.1.33 | ((WP_242877589.1 or WP_068965595.1) and (WP_068964601.1 or WP_068965597.1)) or WP_068964601.1 or WP_068965597.1 or WP_242877589.1 or WP_068965595.1 | -
3-Isopropylmalate hydro-lyase | 3-Isopropylmalate ⇌ 2-Isopropylmaleate + H2O | cytosol | 4.2.1.33 | ((WP_242877589.1 or WP_068965595.1) and (WP_068964601.1 or WP_068965597.1)) or WP_068964601.1 or WP_068965597.1 or WP_242877589.1 or WP_068965595.1 | -
(R)-2,3-Dihydroxy-3-methylpentanoate:NADP+ oxidoreductase (isomerizing) | 2,3-Dihydroxy-3-methylvalerate + NADP ⇌ (R)-3-Hydroxy-3-methyl-2-oxopentanoate + NADPH + H+ | cytosol | 1.1.1.86 | WP_009624929.1 | -
3-Isopropylmalate:NAD+ oxidoreductase | NAD + 3-Isopropylmalate ⇌ 2-isopropyl-3-oxosuccinate + NADH + H+ | cytosol | 1.1.1.85 | WP_068965300.1 | -
2-Oxo-4-methyl-3-carboxypentanoate decarboxylation | H+ + 2-isopropyl-3-oxosuccinate → CO2 + 4MOP | cytosol | - | - | -
(R)-2,3-Dihydroxy-3-methylpentanoate hydro-lyase | 2,3-Dihydroxy-3-methylvalerate → H2O + 3MOP | cytosol | 4.2.1.9 | WP_068962597.1 | -
(2R,3S)-3-methylmalate:NAD+ oxidoreductase | NADH + CO2 + 2-Oxobutyrate ⇌ D-erythro-3-Methylmalate + NAD | cytosol | 1.1.1.85 | WP_068965300.1 | -
(R)-2,3-Dihydroxy-3-methylbutanoate:NADP+ oxidoreductase (isomerizing) | NADP + 2,3-Dihydroxy-isovalerate ⇌ 2-Oxo-3-hydroxyisovalerate + NADPH + H+ | cytosol | 1.1.1.86 | WP_009624929.1 | -
rxn05109 | H2O + Pyruvate + Acetyl-CoA → D-Citramalate + CoA + H+ | cytosol | 2.3.1.182 | WP_068964988.1 | -
pyruvate:2-oxobutanoate acetaldehydetransferase (decarboxylating) | Pyruvate + H+ + 2-Oxobutyrate → 2-Aceto-2-hydroxybutanoate + CO2 | cytosol | 2.2.1.6 | WP_068966404.1 or WP_141694345.1 or WP_068963021.1 or WP_068965299.1 or WP_068963022.1 or WP_068965297.1 or WP_009622945.1 | -

Subsystem: Valine, leucine and isoleucine biosynthesis